NAD Metabolism in an organism or community that the file does not name
Subsystem of NL_bin_2_pep (JianfengLiu1/Biohydrogen_GEMs_iMeta), a genome-scale metabolic model of an organism or community that the file does not name. It holds 3 reactions and 2 genes.
The model file names no subsystems; reactions are grouped by the subsystem or pathway that their identifiers have in BiGG, VMH, KEGG or MetaCyc, so a group may be only a fragment of its pathway.

reaction | equation | compartment | EC | gene rule | PMID
Nicotinate-mononucleotide adenylyltransferase | ATP + Deamino-NAD+ + L-Glutamine + H2O => AMP + L-Glutamate + H+ + NAD+ + Diphosphate | cytosol | 6.3.5.1 | NL_bin_2_GM000817 | -
Purine nucleoside phosphorylase | Phosphate + N Ribosylnicotinamide <=> H+ + Nicotinamide + Alpha-D-Ribose 1-phosphate | cytosol | 2.4.2.1 | NL_bin_2_GM000476 | -
Nucleotide phosphatase | H+ + Nicotinate + Alpha-D-Ribose 1-phosphate => Nicotinate D-ribonucleoside + Phosphate | cytosol | 2.4.2.1 | NL_bin_2_GM000476 | -

Genes: NL_bin_2_GM000817, NL_bin_2_GM000476